One subsystem of Path2Models BMID000000142010, a genome-scale metabolic model of Rhizobium etli (strain CIAT 652): 29 reactions and 54 genes.
The model assigns no subsystems; reactions are grouped by the KEGG pathway of their KEGG reaction, so a group may be only a fragment of its pathway. Arrows are two-way because the pipeline did not curate directions.

- CoA + acetoacetyl-CoA(4-) <=> 2 acetyl-CoA(4-) in the intracellular. Acetyl-CoA:acetyl-CoA C-acetyltransferase (EC 2.3.1.16, 2.3.1.9), encoded by RHECIAT_CH0000631 or RHECIAT_CH0004306 or RHECIAT_PC0000019.
- CoA + pyruvate <=> acetyl-CoA(4-) + formate in the intracellular. Acetyl-CoA:formate C-acetyltransferase (EC 1.97.1.4, 2.3.1.54), encoded by RHECIAT_CH0002030 or RHECIAT_CH0002031 or RHECIAT_CH0002032 or RHECIAT_CH0002035 or RHECIAT_CH0004164.
- H(+) + CO(2) + reduced ferredoxin + acetyl-CoA(4-) <=> CoA + oxidized ferredoxin + pyruvate in the intracellular. pyruvate:ferredoxin 2-oxidoreductase (CoA-acetylating) (EC 1.2.7.-, 1.2.7.1), encoded by RHECIAT_CH0002030 or RHECIAT_CH0002031 or RHECIAT_CH0002032 or RHECIAT_CH0002035 or RHECIAT_CH0004164.
- 4-oxobutanoate + L-alanine zwitterion <=> 4-aminobutanoate + pyruvate in the intracellular. 4-aminobutyrate transaminase (pyruvate dependent) (EC 2.6.1.-, 2.6.1.96), encoded by RHECIAT_CH0002203 or RHECIAT_CH0000097.
- 4-oxobutanoate + L-glutamate <=> 4-aminobutanoate + 2-oxoglutarate in the intracellular. 4-aminobutanoate:2-oxoglutarate aminotransferase (EC 2.6.1.19), encoded by RHECIAT_CH0000097 or RHECIAT_CH0002203 or MetaCyc_GH4T_97_MONOMER.
- H(+) + 2 pyruvate <=> CO(2) + 2-acetyllactate in the intracellular. pyruvate:pyruvate acetaldehydetransferase (decarboxylating) (EC 2.2.1.6, 4.1.3.18), encoded by RHECIAT_CH0002929 or RHECIAT_CH0002930 or RHECIAT_CH0003030 or RHECIAT_PC0000467 or RHECIAT_PC0000803 or MetaCyc_GH4T_1439_MONOMER or MetaCyc_GH4T_5221_MONOMER or MetaCyc_GH4T_2928_MONOMER or MetaCyc_GH4T_2929_MONOMER or MetaCyc_GH4T_3029_MONOMER.
- (R)-malate(2-) + NAD(+) <=> NADH(2-) + CO(2) + pyruvate in the intracellular. (R)-Malate:NAD+ oxidoreductase (decarboxylating) (EC 1.1.1.83), encoded by RHECIAT_PC0000543.
- H(+) + trans-glutaconyl-CoA <=> CO(2) + crotonoyl-CoA(4-) in the intracellular. Glutaconyl-1-CoA carboxy-lyase (EC 1.3.8.6, 4.1.1.70), encoded by MetaCyc_GH4T_6005_MONOMER or MetaCyc_GH4T_2306_MONOMER.
- H2O + crotonoyl-CoA(4-) <=> (S)-3-hydroxybutanoyl-CoA(4-) in the intracellular. (S)-3-Hydroxybutanoyl-CoA hydro-lyase (EC 4.2.1.-, 4.2.1.116, 4.2.1.17, 4.2.1.55), encoded by RHECIAT_CH0000394 or RHECIAT_CH0000632 or RHECIAT_CH0000644 or MetaCyc_GH4T_632_MONOMER or MetaCyc_GH4T_3191_MONOMER or MetaCyc_GH4T_3192_MONOMER.
- H(+) + NADH(2-) + acetoacetyl-CoA(4-) <=> (S)-3-hydroxybutanoyl-CoA(4-) + NAD(+) in the intracellular. (S)-3-Hydroxybutanoyl-CoA:NAD+ oxidoreductase (EC 1.1.1.157, 1.1.1.211, 1.1.1.35), encoded by RHECIAT_CH0000632 or RHECIAT_CH0004064.
- (R)-3-hydroxybutanoyl-CoA(4-) <=> (S)-3-hydroxybutanoyl-CoA(4-) in the intracellular. (S)-3-Hydroxybutanoyl-CoA 3-epimerase (EC 5.1.2.3), encoded by RHECIAT_CH0000632.
- H(+) + acetoacetyl-CoA(4-) + NADPH <=> (S)-3-hydroxybutanoyl-CoA(4-) + NADP(+) in the intracellular. (S)-3-Hydroxybutanoyl-CoA:NADP+ oxidoreductase (EC 1.1.1.157, 1.1.1.35), encoded by RHECIAT_CH0004064 or RHECIAT_CH0000632.
- 2 H(+) + succinate(2-) + NADPH <=> 4-oxobutanoate + H2O + NADP(+) in the intracellular. Succinate-semialdehyde:NADP+ oxidoreductase (EC 1.2.1.16, 1.2.1.79), encoded by RHECIAT_CH0000096 or RHECIAT_CH0002205 or RHECIAT_PB0000116 or RHECIAT_PC0000544 or MetaCyc_GH4T_4813_MONOMER or MetaCyc_GH4T_4962_MONOMER or MetaCyc_GH4T_5521_MONOMER or MetaCyc_GH4T_96_MONOMER or MetaCyc_GH4T_2204_MONOMER.
- H(+) + acetoacetyl-CoA(4-) + NADPH <=> (R)-3-hydroxybutanoyl-CoA(4-) + NADP(+) in the intracellular. (R)-3-Hydroxybutanoyl-CoA:NADP+ oxidoreductase (EC 1.1.1.36), encoded by RHECIAT_CH0004307.
- CoA + poly(3-hydroxybutyrate) <=> (R)-3-hydroxybutanoyl-CoA(4-) in the intracellular. R04254 (EC 2.3.1.-), encoded by RHECIAT_CH0001961.
- H2O + crotonoyl-CoA(4-) <=> (R)-3-hydroxybutanoyl-CoA(4-) in the intracellular. (3R)-3-Hydroxybutanoyl-CoA hydro-lyase (EC 1.1.1.36, 4.2.1.55), no gene assigned.
- H(+) + butanal + NADPH <=> butan-1-ol + NADP(+) in the intracellular. R03545 (EC 1.1.1.-), no gene assigned.
- H(+) + NADH(2-) + butanal <=> butan-1-ol + NAD(+) in the intracellular. R03544 (EC 1.1.1.-), no gene assigned.
- (R)-3-hydroxybutanoate + NAD(+) <=> H(+) + NADH(2-) + acetoacetate in the intracellular. (R)-3-Hydroxybutanoate:NAD+ oxidoreductase (EC 1.1.1.30), encoded by RHECIAT_CH0003282 or MetaCyc_GH4T_3281_MONOMER.
- diphosphate(3-) + acetoacetyl-CoA(4-) + AMP <=> CoA + acetoacetate + ATP in the intracellular. Acetoacetate:CoA ligase (AMP-forming) (EC 6.2.1.16), encoded by RHECIAT_CH0000803.
- 2 H(+) + NADH(2-) + succinate(2-) <=> 4-oxobutanoate + H2O + NAD(+) in the intracellular. Succinate-semialdehyde:NAD+ oxidoreductase (EC 1.2.1.16, 1.2.1.24), encoded by RHECIAT_CH0000096 or RHECIAT_CH0002205 or RHECIAT_PB0000116 or RHECIAT_PC0000544.
- H(+) + NADH(2-) + (R)-acetoin <=> (R,R)-butane-2,3-diol + NAD(+) in the intracellular. (R,R)-Butane-2,3-diol:NAD+ oxidoreductase (EC 1.1.1.4), encoded by RHECIAT_CH0002498.
- H(+) + NADH(2-) + butane-2,3-dione <=> (R)-acetoin + NAD(+) in the intracellular. (R)-Acetoin:NAD+ oxidoreductase (EC 1.1.1.303, 1.1.1.4, 1.1.1.5), encoded by RHECIAT_CH0002498.
- H(+) + NADH(2-) + crotonoyl-CoA(4-) <=> butanoyl-CoA + NAD(+) in the intracellular. Butanoyl-CoA:(acceptor) 2,3-oxidoreductase (EC 1.3.1.44, 1.3.8.1, 1.3.99.2), encoded by RHECIAT_CH0004333.
- H(+) + crotonoyl-CoA(4-) + FADH2 <=> H(+) + butanoyl-CoA + FAD in the intracellular. Butanoyl-CoA:oxygen 2-oxidoreductase (EC 1.3.3.6, 1.3.8.1, 1.3.8.7, 1.3.99.-, 1.3.99.2, 1.3.99.3), encoded by RHECIAT_CH0004333.
- (R)-3-[(R)-3-hydroxybutanoyloxy]butanoate + Poly[(R)-3-hydroxybutanoate]x <=> H2O + poly(3-hydroxybutyrate) in the intracellular. R05118 (EC 3.1.1.75), encoded by RHECIAT_CH0000018.
- succinate(2-) + Ubiquinone <=> Ubiquinol + fumarate(2-) in the intracellular. Succinate:ubiquinone oxidoreductase (EC 1.3.5.1), encoded by RHECIAT_CH0004178 or RHECIAT_CH0004179 or RHECIAT_CH0004180 or RHECIAT_CH0004181.
- fumarate(2-) <=> maleate(2-) in the intracellular. Maleate cis-trans-isomerase (EC 5.2.1.1), encoded by RHECIAT_PC0000377.
- H2O + (R)-3-[(R)-3-hydroxybutanoyloxy]butanoate <=> H(+) + 2 (R)-3-hydroxybutanoate in the intracellular. (R)-3-((R)-3-Hydroxybutanoyloxy)-butanoate hydroxybutanoylhydrolase (EC 3.1.1.22), encoded by MetaCyc_GH4T_1446_MONOMER.

Subsystem: Butanoate metabolism